A KEGG organism pathway
Organism: Aliisedimentitalea scapharcae (Prokaryotes > Bacteria > Alphaproteobacteria > Aliisedimentitalea)
Projected from a reference pathway through KEGG orthologs, so not all of it need apply to this organism.

Reaction sequence 1
1. Nitrate => Nitrite. Nitrite + Acceptor + H2O <=> Nitrate + Reduced acceptor (R00798, EC 1.7.99.-). Catalysed by nitrate reductase / nitrite oxidoreductase, beta subunit: QEZ52_23150; nitrate reductase (cytochrome): napA (QEZ52_14875); nitrate reductase (cytochrome), electron transfer subunit: QEZ52_14860.
- Alternative to step 1: Nitrate => Nitrite. 2 Ferrocytochrome + Nitrate <=> 2 Ferricytochrome + Nitrite + H2O (R03071, EC 1.9.6.1). Catalysed by nitrate reductase (cytochrome): napA.
2. Nitrite => Nitric oxide. Nitric oxide + H2O + Ferricytochrome c <=> Nitrite + Ferrocytochrome c + H+ (R00783, EC 1.7.2.1). Catalysed by nitrite reductase (NO-forming) / hydroxylamine reductase: QEZ52_12985. Alternatively: Nitric oxide + H2O + Oxidized azurin <=> Nitrite + Reduced azurin + H+ (R00785, EC 1.7.2.1). Catalysed by nitrite reductase (NO-forming) / hydroxylamine reductase: QEZ52_12985.
3. Nitric oxide => Nitrous oxide. 2 Nitric oxide + 2 Ferrocytochrome c + 2 H+ <=> Nitrous oxide + 2 Ferricytochrome c + H2O (R00294, EC 1.7.2.5). Catalysed by nitric oxide reductase subunit C: QEZ52_12975; nitric oxide reductase subunit B: QEZ52_12970.
4. Nitrous oxide => Nitrogen. Nitrogen + 2 Ferricytochrome c + H2O <=> Nitrous oxide + 2 Ferrocytochrome c + 2 H+ (R02804, EC 1.7.2.4). Catalysed by nitrous-oxide reductase: nosZ (QEZ52_12920).

Further reactions
- Nitrate => Nitrite. Nitrate + Hydroquinone <=> Nitrite + Quinone + H2O (R09497, EC 1.7.5.1). Catalysed by nitrate reductase / nitrite oxidoreductase, beta subunit: QEZ52_23150.

The pathway described above: Nitrogen cycle - Aliisedimentitalea scapharcae
KEGG pathway asca01310
Class: Pathway map

Modules complete in this genome
- Denitrification, nitrate => nitrogen (M00529)
